One subsystem of SRR9220012.asm1 (Gibbons-Lab/2021_microbiome_course_data), a genome-scale metabolic model of an organism or community that the file does not name: 5 reactions and 9 genes.
The model file names no subsystems; reactions are grouped by the subsystem or pathway that their identifiers have in BiGG, VMH, KEGG or MetaCyc, so a group may be only a fragment of its pathway.

1. Aldehyde dehydrogenase  formaldehyde  NAD, EC 1.2.1.46
   Formaldehyde + H2O + NAD+ → Formate + 2 H+ + NADH  (cytosol)
   Genes: k141_42_197 or k141_91_29 or k141_91_42
   Rhea 16425, 16426; KEGG R00604; MetaNetX MNXR95732

2. CYTBD2
   2 H+ [cytosol] + Menaquinol 8 [cytosol] + 0.5 O2 [cytosol] → H2O [cytosol] + 2 H+ [extracellular space] + Menaquinone 8 [cytosol]
   Genes: k141_35_38 and k141_49_140 and k141_79_22
   MetaNetX MNXR97032

3. Formyl coa hydrolase, EC 3.1.2.10
   Formyl-CoA(4-) + H2O → CoA + Formate + H+  (cytosol)
   Genes: k141_1_95
   Rhea 19741, 19742; KEGG R00521; MetaNetX MNXR99473

4. CMCBTFL
   Carboxymycobactin T (R=8 carbon, final carbon is carboxyl group) [cytosol] + Iron (Fe3+) [extracellular space] → Iron(III) chelated carboxymycobactin T (R=8 carbon, final carbon is carboxyl group) [cytosol]
   Genes: k141_1_91 and k141_79_47
   MetaNetX MNXR96798

5. CMCBTFU
   Iron(III) chelated carboxymycobactin T (R=8 carbon, final carbon is carboxyl group) → Carboxymycobactin T (R=8 carbon, final carbon is carboxyl group) + Iron (Fe3+) + H+  (cytosol)
   Genes: k141_1_91 and k141_79_47
   MetaNetX MNXR96799

Genes: k141_42_197, k141_91_29, k141_91_42, k141_1_91, k141_79_47, k141_35_38, k141_49_140, k141_79_22, k141_1_95

Subsystem: Redox Metabolism